Toluene degradation - Burkholderia sp. CCGE1001
KEGG pathway bug00623
Organism: Burkholderia sp. CCGE1001 (Prokaryotes > Bacteria > Betaproteobacteria > Burkholderia)
Projected from a reference pathway through KEGG orthologs, so not all of it need apply to this organism.
Class: Metabolism > Xenobiotics biodegradation and metabolism

Toluene degradation, toluene => benzoate (module M00538, partly present):
(1) Toluene => Benzyl alcohol. Benzyl alcohol + 2 Oxidized ferredoxin + H2O <=> Toluene + Oxygen + 2 Reduced ferredoxin + 2 H+ (R02550, EC 1.14.13.-). Catalysed by toluene monooxygenase system protein A: tmoA (BC1001_PA6410); toluene monooxygenase system protein B: tmoB (BC1001_PA6409); toluene monooxygenase system ferredoxin subunit: tmoC (BC1001_PA6408); toluene monooxygenase system protein D: tmoD (BC1001_PA6407); toluene monooxygenase system protein E: tmoE (BC1001_PA6406); toluene monooxygenase electron transfer component: tmoF (BC1001_PA6405).
(2) Benzyl alcohol => Benzaldehyde. Reaction R01763. No gene is listed for this step.
(3) Benzaldehyde => Benzoate. Benzaldehyde + NAD+ + H2O <=> Benzoate + NADH + H+ (R01419, EC 1.2.1.28). Catalysed by benzaldehyde dehydrogenase (NAD): BC1001_4356, BC1001_4368, BC1001_4386.

Further reactions:
- Toluene => 3-Cresol. Toluene + Oxygen + NADPH + H+ <=> 3-Cresol + NADP+ + H2O (R03562, EC 1.14.13.-). Catalysed by toluene monooxygenase system protein A: tmoA; toluene monooxygenase system protein B: tmoB; toluene monooxygenase system ferredoxin subunit: tmoC; toluene monooxygenase system protein D: tmoD; toluene monooxygenase system protein E: tmoE; toluene monooxygenase electron transfer component: tmoF.
- 3-Hydroxybenzaldehyde => 3-Hydroxybenzoate. 3-Hydroxybenzaldehyde + NAD+ + H2O <=> 3-Hydroxybenzoate + NADH + H+ (R07667, EC 1.2.1.28). Catalysed by benzaldehyde dehydrogenase (NAD): BC1001_4356, BC1001_4368, BC1001_4386.
- Toluene => 4-Cresol. Toluene + NADH + H+ + Oxygen <=> 4-Cresol + NAD+ + H2O (R05666, EC 1.14.13.236). Catalysed by toluene monooxygenase system protein A: tmoA; toluene monooxygenase system protein B: tmoB; toluene monooxygenase system ferredoxin subunit: tmoC; toluene monooxygenase system protein D: tmoD; toluene monooxygenase system protein E: tmoE; toluene monooxygenase electron transfer component: tmoF.
- 4-Cresol => 4-Hydroxybenzaldehyde. 4-Cresol + 4 Oxidized azurin + H2O <=> 4-Hydroxybenzaldehyde + 4 Reduced azurin + 4 H+ (R02675, EC 1.17.9.1). Catalysed by 4-cresol dehydrogenase (hydroxylating) flavoprotein subunit: BC1001_1419.
- 4-Hydroxybenzaldehyde => 4-Hydroxybenzoate. 4-Hydroxybenzaldehyde + NAD+ + H2O <=> 4-Hydroxybenzoate + NADH + H+ (R01293, EC 1.2.1.28). Catalysed by benzaldehyde dehydrogenase (NAD): BC1001_4356, BC1001_4368, BC1001_4386.
- 4-Methylcatechol => 3-Methyl-cis,cis-hexadienedioate. 4-Methylcatechol + Oxygen <=> 3-Methyl-cis,cis-hexadienedioate (R05299, EC 1.13.11.1). Catalysed by catechol 1,2-dioxygenase: BC1001_0621, BC1001_1340.
- 3-Methyl-cis,cis-hexadienedioate => 4-Methylmuconolactone. 4-Methylmuconolactone <=> 3-Methyl-cis,cis-hexadienedioate (R05300, EC 5.5.1.1). Catalysed by muconate cycloisomerase: BC1001_1338, BC1001_2044.
- 3-Methyl-cis,cis-hexadienedioate <=> 3-Methylmuconolactone (R09229, EC 5.5.1.1). Catalysed by muconate cycloisomerase: BC1001_1338, BC1001_2044.
- 3-Chloro-2-methyldienelactone => 3-Chloro-2-methylmaleylacetate. 3-Chloro-2-methyldienelactone + H2O <=> 3-Chloro-2-methylmaleylacetate (R09220, EC 3.1.1.45). Catalysed by carboxymethylenebutenolidase: BC1001_4949.
- 2-Chloro-5-methyl-cis-dienelactone => 2-Chloro-5-methylmaleylacetate. 2-Chloro-5-methyl-cis-dienelactone + H2O <=> 2-Chloro-5-methylmaleylacetate (R09222, EC 3.1.1.45). Catalysed by carboxymethylenebutenolidase: BC1001_4949.
- 2-Chloro-5-methylmaleylacetate => 5-Methylmaleylacetate. 2-Chloro-5-methylmaleylacetate + NADH + H+ <=> 5-Methylmaleylacetate + NAD+ + Hydrochloric acid (R09223, EC 1.3.1.32). Catalysed by maleylacetate reductase: BC1001_5755.
- 5-Methylmaleylacetate => 2-Methyl-3-oxoadipate. 5-Methylmaleylacetate + NADH + H+ <=> 2-Methyl-3-oxoadipate + NAD+ (R09224, EC 1.3.1.32). Catalysed by maleylacetate reductase: BC1001_5755.
- 2,4-Dimethylphenol => 4-Hydroxy-3-methylbenzaldehyde. 2,4-Dimethylphenol + 4 Oxidized azurin + H2O <=> 4-Hydroxy-3-methylbenzaldehyde + 4 Reduced azurin + 4 H+ (R11194, EC 1.17.9.1). Catalysed by 4-cresol dehydrogenase (hydroxylating) flavoprotein subunit: BC1001_1419.

Other genes on the map:
- [EC:1.14.13.236: 1.14.13.-]
